Path2Models BMID000000142804: Porphyrin and chlorophyll metabolism
Organism: Enterococcus sp. 7L76
2 reactions and 1 gene.
The model assigns no subsystems; reactions are grouped by the KEGG pathway of their KEGG reaction, so a group may be only a fragment of its pathway. Arrows are two-way because the pipeline did not curate directions.

1. Coproporphyrinogen:oxygen oxidoreductase(decarboxylating) (MNXR1272_i), EC 1.3.3.3
   2 H(+) + dioxygen + coproporphyrinogen III(4-) <=> 2 CO(2) + 2 H2O + protoporphyrinogen(2-)  (intracellular)
   Genes: ENT_07440
   KEGG R03220

2. coproporphyrinogen-III:S-adenosyl-L-methionine oxidoreductase(decarboxylating) (MNXR1273_i), EC 1.3.99.22
   2 CO(2) + 2 5'-deoxyadenosine + protoporphyrinogen(2-) + 2 L-methionine zwitterion <=> 2 S-adenosyl-L-methionine + coproporphyrinogen III(4-)  (intracellular)
   Genes: ENT_07440
   KEGG R06895